One subsystem of blankName (QuantitativeBiology/ai-hackathon-humangem), a genome-scale metabolic model of Homo sapiens: 4157 reactions and 563 genes (part 14 of 19).

2936. MAR04721
   Na+ [extracellular] + pantothenate [extracellular] -> Na+ [cytosol] + pantothenate [cytosol]
   Genes: SLC5A6
   Evidence: PMID 10334869, 12603856, 17024033, 9516450

2937. Transport of (R)-Pantothenate
   pantothenate [extracellular] <-> pantothenate [cytosol]
   Evidence: PMID 21749321

2938. MAR08930
   ATP [cytosol] + H2O [cytosol] + 2 Na+ [extracellular] + pantothenate [extracellular] -> ADP [cytosol] + H+ [cytosol] + 2 Na+ [cytosol] + pantothenate [cytosol] + Pi [cytosol]
   Genes: SLC5A6

2939. MAR09607
   2 Na+ [extracellular] + pantothenate [extracellular] -> 2 Na+ [cytosol] + pantothenate [cytosol]
   Genes: SLC5A6

2940. Pantothenate Sodium Symporter Ii
   ATP [cytosol] + H2O [cytosol] + Na+ [extracellular] + pantothenate [extracellular] -> ADP [cytosol] + H+ [cytosol] + Na+ [cytosol] + pantothenate [cytosol] + Pi [cytosol]
   Genes: SLC5A6
   Evidence: PMID 10329687, 10334869, 12646417, 15561972, 9516450

2941. Diphopshate Transporter, Mitochondrial
   PPi [cytosol] <-> PPi [mitochondria]
   Note: added during gap-filling.

2942. Transport of Ubiquinol into Lymph
   ubiquinol [cytosol] <-> ubiquinol [extracellular]
   Evidence: PMID 17482886

2943. Secretion of Sulfocysteine into Extracellular Space
   S-Sulfo-L-Cysteine [cytosol] <-> S-Sulfo-L-Cysteine [extracellular]
   Evidence: PMID 2621485

2944. Transport of Ubiquinol into Cytosol
   ubiquinol [mitochondria] <-> ubiquinol [cytosol]

2945. Transport of Ubiquinone into Mitochondria
   ubiquinone [cytosol] <-> ubiquinone [mitochondria]

2946. Transport of 3- (4-Hydroxyphenyl)Pyruvate
   4-hydroxyphenylpyruvate [extracellular] <-> 4-hydroxyphenylpyruvate [cytosol]

2947. MAR06781
   4-hydroxyphenylpyruvate [cytosol] + H+ [cytosol] <-> 4-hydroxyphenylpyruvate [mitochondria] + H+ [mitochondria]

2948. Transport of 3-Methyl-2-Oxobutanoate
   3-methyl-2-oxobutyrate [extracellular] <-> 3-methyl-2-oxobutyrate [cytosol]

2949. MAR03746
   3-methyl-2-oxobutyrate [cytosol] <-> 3-methyl-2-oxobutyrate [mitochondria]

2950. 3-Methyl-2-Oxobutanoate Mitochondrial Transport via Proton Symport
   3-methyl-2-oxobutyrate [cytosol] + H+ [cytosol] -> 3-methyl-2-oxobutyrate [mitochondria] + H+ [mitochondria]
   Evidence: PMID 8428987

2951. Transport of 3-Methyl-2-Oxopentanoate
   2-oxo-3-methylvalerate [extracellular] <-> 2-oxo-3-methylvalerate [cytosol]

2952. MAR08093
   2-oxo-3-methylvalerate [cytosol] + H+ [cytosol] -> 2-oxo-3-methylvalerate [mitochondria] + H+ [mitochondria]

2953. Transport of 4-Methyl-2-Oxopentanoate
   4-methyl-2-oxopentanoate [extracellular] <-> 4-methyl-2-oxopentanoate [cytosol]

2954. MAR08099
   4-methyl-2-oxopentanoate [cytosol] + H+ [cytosol] -> 4-methyl-2-oxopentanoate [mitochondria] + H+ [mitochondria]

2955. Transport of 5-S-Methyl-5-Thioadenosine
   5-methylthioadenosine [extracellular] <-> 5-methylthioadenosine [cytosol]

2956. Transport of 5-Oxoprolinate
   2 Na+ [extracellular] + 5-oxoproline [extracellular] <-> 5-oxoproline [cytosol] + 2 Na+ [cytosol]

2957. Transport of S-Adenosyl-L-Homocysteine
   SAH [extracellular] <-> SAH [cytosol]

2958. Transport of 5-Amino-1- (5-Phospho-D-Ribosyl)Imidazole-4-Carboxamide, EC 1.1.1.44
   AICAR [extracellular] <-> AICAR [cytosol]

2959. Transport of Anthranilate
   anthranilate [extracellular] <-> anthranilate [cytosol]

2960. Transport of N-Carbamoyl-L-Aspartate
   N-carbamoyl-L-aspartate [extracellular] <-> N-carbamoyl-L-aspartate [cytosol]

2961. Transport of Glyceraldehyde
   Na+ [extracellular] + glyceraldehyde [extracellular] <-> glyceraldehyde [cytosol] + Na+ [cytosol]

2962. Transport of 3-Hydroxyanthranilate
   3-hydroxyanthranilate [extracellular] <-> 3-hydroxyanthranilate [cytosol]

2963. Transport of 2-Phospho-D-Glycerate
   2-phospho-D-glycerate [extracellular] <-> 2-phospho-D-glycerate [cytosol]

2964. Transport of Choline Phosphate
   phosphocholine [extracellular] <-> phosphocholine [cytosol]

2965. MAR08244
   phosphocholine [cytosol] <-> phosphocholine [lysosome]

2966. MAR08243
   phosphocholine [cytosol] <-> phosphocholine [Golgi apparatus]

2967. Choline Phosphate Intracellular Transport
   phosphocholine [cytosol] <-> phosphocholine [nucleus]

2968. Transport of Cystine
   L-cystathionine [extracellular] <-> L-cystathionine [cytosol]

2969. MAR03921
   L-cystathionine [cytosol] <-> L-cystathionine [mitochondria]

2970. Transport of Dimethylglycine
   dimethylglycine [extracellular] <-> dimethylglycine [cytosol]

2971. MAR08438
   dimethylglycine [cytosol] <-> dimethylglycine [mitochondria]

2972. Transport of Fumarate
   fumarate [extracellular] <-> fumarate [cytosol]

2973. MAR03971
   fumarate [cytosol] + Pi [mitochondria] -> fumarate [mitochondria] + Pi [cytosol]
   Genes: SLC25A10

2974. Transport of Glycerophosphocholine
   sn-glycerol-3-PC [extracellular] <-> sn-glycerol-3-PC [cytosol]

2975. Transport of D-Glucuronate
   glucuronate [extracellular] <-> glucuronate [cytosol]

2976. MAR08887
   glucuronate [cytosol] + H+ [cytosol] <-> glucuronate [lysosome] + H+ [lysosome]
   Genes: SLC17A5

2977. MAR08886
   glucuronate [cytosol] -> glucuronate [endoplasmic reticulum]

2978. Transport of Xanthine
   xanthine [extracellular] <-> xanthine [cytosol]

2979. MAR04647
   xanthine [cytosol] <-> xanthine [peroxisome]

2980. Transport of XMP
   xanthosine-5-phosphate [extracellular] <-> xanthosine-5-phosphate [cytosol]

2981. Transport of Xanthosine
   xanthosine [extracellular] <-> xanthosine [cytosol]

2982. Transport of 3-Phospho-D-Glycerate
   3-phospho-D-glycerate [extracellular] <-> 3-phospho-D-glycerate [cytosol]

2983. MAR04367
   3-phospho-D-glycerate [cytosol] <-> 3-phospho-D-glycerate [mitochondria]
   Evidence: PMID 4358819

2984. Transport of UDP-Glucuronate
   UDP-glucuronate [extracellular] <-> UDP-glucuronate [cytosol]

2985. MAR07568, EC 2.4.1.212
   UDP-glucuronate [cytosol] + UDP-N-acetylglucosamine [cytosol] -> 2 H+ [cytosol] + hyaluronan biosynthesis, precursor 1 [extracellular] + 2 UDP [cytosol]
   Genes: HAS3 or HAS1 or HAS2

2986. MAR07569, EC 2.4.1.212
   hyaluronan biosynthesis, precursor 1 [extracellular] + UDP-glucuronate [cytosol] + UDP-N-acetylglucosamine [cytosol] -> 2 H+ [cytosol] + hyaluronate [extracellular] + 2 UDP [cytosol]
   Genes: HAS3 or HAS1 or HAS2

2987. MAR07570
   hyaluronate [extracellular] -> hyaluronate [lysosome]

2988. Transport of Glycerophosphoric Acid
   sn-glycerol-3-phosphate [extracellular] <-> sn-glycerol-3-phosphate [cytosol]

2989. MAR06389
   Pi [mitochondria] + sn-glycerol-3-phosphate [cytosol] -> Pi [cytosol] + sn-glycerol-3-phosphate [mitochondria]
   Genes: SLC37A1
   Evidence: PMID 12811562

2990. MAR08891
   sn-glycerol-3-phosphate [cytosol] -> sn-glycerol-3-phosphate [mitochondria]

2991. MAR05414
   sn-glycerol-3-phosphate [cytosol] <-> sn-glycerol-3-phosphate [peroxisome]
   Evidence: PMID 17045662

2992. Formation of Glycerol-3-Phosphate, EC 3.1.1.4
   Glycerol 2-Phosphate <-> sn-glycerol-3-phosphate  (cytosol)
   Evidence: PMID 182119, 3829393

2993. Transport of Nicotinate D-Ribonucleotide
   nicotinate ribonucleotide [extracellular] <-> nicotinate ribonucleotide [cytosol]

2994. MAR04275
   nicotinate ribonucleotide [cytosol] <-> nicotinate ribonucleotide [nucleus]

2995. Transport of Orotidylic Acid
   orotidine-5-phosphate [extracellular] <-> orotidine-5-phosphate [cytosol]

2996. Heme Transport by ABCg2
   ATP [cytosol] + H2O [cytosol] + heme [cytosol] -> ADP [cytosol] + H+ [cytosol] + heme [extracellular] + Pi [cytosol]
   Genes: ABCG2

2997. Transport of L-Arginosuccinic Acid
   argininosuccinate [cytosol] -> argininosuccinate [extracellular]

2998. Transport of O-Propanoylcarnitine
   Na+ [cytosol] + O-propanoylcarnitine [cytosol] -> Na+ [extracellular] + O-propanoylcarnitine [extracellular]
   Genes: SLC22A5

2999. Transport of O-Propanoylcarnitine, Sodium Symport
   O-propanoylcarnitine [cytosol] <-> O-propanoylcarnitine [extracellular]

3000. Transport of Azelaic Acid (C08261, Azelate), Extracellular
   azelaic acid [cytosol] <-> azelaic acid [extracellular]

3001. Secretion of 3-Methyl-Thio-Propionate, EC 3.1.1.3
   3-Methyl-Thio-Propionate [cytosol] -> 3-Methyl-Thio-Propionate [extracellular]
   Evidence: PMID 3899101, 3085650, 1770796, 3689352

3002. Transport of Elaidic Carnitine, Sodium Symport, EC 3.1.1.4
   (9E)-octadecenoylcarnitine [cytosol] + Na+ [cytosol] <-> Na+ [extracellular] + (9E)-octadecenoylcarnitine [extracellular]

3003. Transport of Elaidic Carnitine by Diffusion
   (9E)-octadecenoylcarnitine [cytosol] <-> (9E)-octadecenoylcarnitine [extracellular]

3004. Transport of Phenyl Lactate, EC 3.1.1.4
   H+ [cytosol] + Phenyllactate [cytosol] <-> H+ [extracellular] + Phenyllactate [extracellular]

3005. Transport of 21-Hydroxypregnenolone, Active Transport, EC 3.1.1.4
   21-hydroxypregnenolone [cytosol] + ATP [cytosol] + H2O [cytosol] -> ADP [cytosol] + H+ [cytosol] + Pi [cytosol] + 21-hydroxypregnenolone [extracellular]

3006. Transport of 21-Hydroxypregnenolone, Diffusion, EC 3.1.1.4
   21-hydroxypregnenolone [cytosol] <-> 21-hydroxypregnenolone [extracellular]

3007. Transport of 3- (4-Hydroxyphenyl)Lactate, EC 3.1.1.4
   4-hydroxyphenyllactate [cytosol] + H+ [cytosol] <-> H+ [extracellular] + 4-hydroxyphenyllactate [extracellular]

3008. Transport of 3- (3-Hydroxy-Phenyl)Propionate Hydroxy Derivative Glucuronide into Urine, EC 3.1.1.4
   3-(3-Hydroxy-Phenyl)Propionate Hydroxy Derivative Glucuronide [cytosol] <-> 3-(3-Hydroxy-Phenyl)Propionate Hydroxy Derivative Glucuronide [extracellular]
   Evidence: PMID 11375750

3009. Transpot of 3-Hydroxypropionate, EC 3.1.1.4
   hydracrylate [cytosol] <-> hydracrylate [extracellular]

3010. Transport of 3-Methoxytyramine, Diffusion, EC 3.1.1.4
   3-methoxytyramine [cytosol] <-> 3-methoxytyramine [extracellular]

3011. Transport of 3-Ureidoisobutyrate, Diffusion, EC 3.1.1.4
   3-ureidoisobutyrate [cytosol] <-> 3-ureidoisobutyrate [extracellular]

3012. Diffusion of 4-Acetamidobutanoate, EC 3.1.1.4
   4-acetamidobutanoate [extracellular] <-> 4-acetamidobutanoate [cytosol]

3013. Transport of 4- (Trimethylammonio)Butanoate, Sodium Symport, EC 3.1.1.4
   gamma-butyrobetaine [cytosol] + Na+ [cytosol] <-> Na+ [extracellular] + gamma-butyrobetaine [extracellular]

3014. Transport of 4- (Trimethylammonio)Butanoate, Proton Symport, EC 3.1.1.4
   gamma-butyrobetaine [cytosol] + H+ [cytosol] <-> H+ [extracellular] + gamma-butyrobetaine [extracellular]

3015. Transport of 5, 6-Dihydrouracil, Sodium Symport, EC 3.1.1.4
   5,6-Dihydrouracil [cytosol] + Na+ [cytosol] <-> Na+ [extracellular] + 5,6-Dihydrouracil [extracellular]

3016. Transport of 5, 6-Dihydrouracil, Diffusion, EC 3.1.1.4
   5,6-Dihydrouracil [cytosol] <-> 5,6-Dihydrouracil [extracellular]

3017. Transport of 5(S)-HPETE, Active Transport, EC 3.1.1.4
   5(S)-HPETE [cytosol] + ATP [cytosol] + H2O [cytosol] -> ADP [cytosol] + H+ [cytosol] + Pi [cytosol] + 5(S)-HPETE [extracellular]
   Evidence: PMID 9831619, 5555776, 23104810

3018. Transport of 5(S)-HPETE, Diffusion, EC 3.1.1.4
   5(S)-HPETE [cytosol] <-> 5(S)-HPETE [extracellular]

3019. D-Arabitol Transport via Diffusion, EC 3.1.1.4
   D-Arabitol [extracellular] <-> D-Arabitol [cytosol]

3020. D-Arabitol Transport in via Proton Symporter, EC 3.1.1.4
   H+ [extracellular] + D-Arabitol [extracellular] <-> H+ [cytosol] + D-Arabitol [cytosol]

3021. Transport of N-Acetyl-L-Glutamate, Diffusion, EC 3.1.1.4
   N-acetyl-L-glutamate [cytosol] <-> N-acetyl-L-glutamate [extracellular]

3022. Intra-Cellular Transport of Acetyl-Glycine, EC 3.1.1.4
   Acetyl-Glycine [mitochondria] <-> Acetyl-Glycine [cytosol]
   Evidence: PMID 24816252

3023. Extracellular Transport of Acetyl-Glycine, EC 3.1.1.4
   Acetyl-Glycine [cytosol] <-> Acetyl-Glycine [extracellular]
   Evidence: PMID 24816252

3024. Intracellular Transport of Acetyl-Lysine, EC 3.1.1.4
   Acetyl-L-Lysine [mitochondria] <-> Acetyl-L-Lysine [cytosol]

3025. Transport of Acetyl-Lysine, Extracellular, EC 3.1.1.4
   Acetyl-L-Lysine [cytosol] <-> Acetyl-L-Lysine [extracellular]

3026. Diffusion of N(2)-Acetyl-L-Ornithine, EC 3.1.1.4
   N-acetylornithine [cytosol] <-> N-acetylornithine [extracellular]

3027. Intra-Cellular Transport of Acetyl-Threonine, EC 3.1.1.4
   Acetyl-Threonine [mitochondria] <-> Acetyl-Threonine [cytosol]
   Evidence: PMID 24816252

3028. Extracellular Transport of Acetyl-Threonine, EC 3.1.1.4
   Acetyl-Threonine [cytosol] <-> Acetyl-Threonine [extracellular]
   Evidence: PMID 24816252

3029. Transport of Adipic Acid, Diffusion, EC 3.1.1.4
   Adipic Acid [cytosol] <-> Adipic Acid [extracellular]
   Evidence: PMID 20086080, 16829065, 19801636, 10446294

3030. Secretion of 2-Hydroxyadipic Acid, EC 3.1.1.4
   2-Hydroxyadipic Acid [cytosol] <-> 2-Hydroxyadipic Acid [extracellular]

3031. Transport of Allantoin, EC 3.1.1.4
   allantoin [cytosol] <-> allantoin [extracellular]

3032. Transport of S-Adenosyl-L-Methionine, Paracellular Transport, EC 3.1.1.4
   SAM [cytosol] <-> SAM [extracellular]
   Evidence: PMID 15901349

3033. Secretion of 19-Hydroxyandrost-4-Ene-3, 17-Dione, EC 3.1.2.2
   19-Hydroxyandrost-4-Ene-3,17-Dione [cytosol] <-> 19-Hydroxyandrost-4-Ene-3,17-Dione [extracellular]

3034. Transport of Biliverdin, EC 3.1.2.2
   biliverdin [cytosol] + Na+ [cytosol] <-> Na+ [extracellular] + biliverdin [extracellular]

3035. (S)-2-Aminobutanoate, EC 3.1.2.2
   (S)-2-aminobutanoate [cytosol] <-> (S)-2-aminobutanoate [extracellular]

3036. Transport of N-Acetylmethionine, Extracellular, EC 3.1.4.2
   Na+ [cytosol] + N-acetylmethionine [cytosol] <-> Na+ [extracellular] + N-acetylmethionine [extracellular]
   Genes: SLC13A3
   Evidence: PMID 15337171, 21554324

3037. Transport of N-Acetylmethionine, Intracellular, EC 3.5.1.17
   N-acetylmethionine [cytosol] <-> N-acetylmethionine [mitochondria]
   Evidence: PMID 15337171, 21554324

3038. Transport of Lithocholate, Intracellular
   lithocholate [endoplasmic reticulum] <-> lithocholate [cytosol]

3039. Transport of Lithocholate, Active Transport, EC 6.3.2.11
   ATP [cytosol] + H2O [cytosol] + lithocholate [cytosol] -> ADP [cytosol] + H+ [cytosol] + lithocholate [extracellular] + Pi [cytosol]
   Genes: ABCB11 or ABCC3 or ABCC11
   Evidence: PMID 19498215

3040. Transport of Lithocholate, Sodium Symport
   lithocholate [cytosol] + Na+ [cytosol] <-> lithocholate [extracellular] + Na+ [extracellular]
   Genes: SLC10A1
   Evidence: PMID 19498215

3041. Transport of Lithocholate, Intracellular
   lithocholate [peroxisome] <-> lithocholate [cytosol]

3042. Transport of Deoxycholate
   3alpha,12alpha-dihydroxy-5beta-cholanate [cytosol] + ATP [cytosol] + H2O [cytosol] -> ADP [cytosol] + H+ [cytosol] + Pi [cytosol] + 3alpha,12alpha-dihydroxy-5beta-cholanate [extracellular]
   Genes: ABCB11 or ABCC3 or ABCC11

3043. Transport of 13(S)-HPODE, Active
   13(S)-HPODE [cytosol] + ATP [cytosol] + H2O [cytosol] -> ADP [cytosol] + H+ [cytosol] + Pi [cytosol] + 13(S)-HPODE [extracellular]
   Evidence: PMID 9831619, 5555776, 23104810

3044. Transport of 13(S)-HPODE, Diffusion
   13(S)-HPODE [cytosol] <-> 13(S)-HPODE [extracellular]

3045. Transport of 5(S)-HETE, Active Transport
   5(S)-HETE [cytosol] + ATP [cytosol] + H2O [cytosol] -> ADP [cytosol] + H+ [cytosol] + Pi [cytosol] + 5(S)-HETE [extracellular]
   Evidence: PMID 9831619, 5555776, 23104810

3046. Transport of 5(S)-HETE, Diffusion
   5(S)-HETE [cytosol] <-> 5(S)-HETE [extracellular]

3047. Transport of Taurodeoxycholate
   ATP [cytosol] + H2O [cytosol] + taurodeoxycholate [cytosol] -> ADP [cytosol] + H+ [cytosol] + Pi [cytosol] + taurodeoxycholate [extracellular]
   Genes: ABCB11 or ABCC3 or ABCC11

3048. Transport of Prostaglandin A2, Intracellular
   prostaglandin A2 [mitochondria] <-> prostaglandin A2 [cytosol]

3049. Transport of Prostaglandin A2, Intracellular
   prostaglandin A2 [endoplasmic reticulum] <-> prostaglandin A2 [cytosol]

3050. Transport of Lipoxin A4, Proton Symport
   H+ [cytosol] + lipoxin A4 [cytosol] <-> H+ [extracellular] + lipoxin A4 [extracellular]
   Evidence: PMID 7810593

3051. Transport of Lipoxin B4, Proton Symport
   H+ [cytosol] + lipoxin B4 [cytosol] <-> H+ [extracellular] + lipoxin B4 [extracellular]
   Evidence: PMID 7810593

3052. Transport of Anandamide, Diffusion
   anandamide [cytosol] <-> anandamide [extracellular]
   Evidence: PMID 15979096, 15930521

3053. Transport of 5, 6-EET, Active Transport
   5,6-EET [cytosol] + ATP [cytosol] + H2O [cytosol] -> ADP [cytosol] + H+ [cytosol] + Pi [cytosol] + 5,6-EET [extracellular]
   Evidence: PMID 9831619, 5555776, 23104810

3054. Transport of 5, 6-EET, Diffusion
   5,6-EET [cytosol] <-> 5,6-EET [extracellular]

3055. Transport of 8, 9-EET, Diffusion
   8,9-EET [cytosol] <-> 8,9-EET [extracellular]

3056. Transport of 8, 9-EET, Active Transport
   8,9-EET [cytosol] + ATP [cytosol] + H2O [cytosol] -> ADP [cytosol] + H+ [cytosol] + Pi [cytosol] + 8,9-EET [extracellular]
   Evidence: PMID 9831619, 5555776, 23104810

3057. Transport of 9 (10)-Epome, Active Transport
   9(10)-EpOME [cytosol] + ATP [cytosol] + H2O [cytosol] -> ADP [cytosol] + H+ [cytosol] + Pi [cytosol] + 9(10)-EpOME [extracellular]
   Evidence: PMID 9831619, 5555776, 23104810

3058. Transport of 9 (10)-Epome, Diffusion
   9(10)-EpOME [cytosol] <-> 9(10)-EpOME [extracellular]

3059. Transport of 12 (13)-Epome, FATP
   12(13)-EpOME [cytosol] + ATP [cytosol] + H2O [cytosol] -> ADP [cytosol] + H+ [cytosol] + Pi [cytosol] + 12(13)-EpOME [extracellular]
   Evidence: PMID 9831619, 5555776, 23104810

3060. Transport of 12 (13)-Epome, Diffusion
   12(13)-EpOME [cytosol] <-> 12(13)-EpOME [extracellular]

3061. Transport of 6-Oxo-Prostaglandin F1Alpha, Intracellular
   6-oxo-prostaglandin F1alpha [endoplasmic reticulum] <-> 6-oxo-prostaglandin F1alpha [cytosol]

3062. Transport of 5Beta-Cholestane-3Alpha, 7Alpha, 12Alpha, 24S, 25-Pentol, Active Transport
   ATP [cytosol] + H2O [cytosol] + 5beta-cholestane-3alpha,7alpha,12alpha,24s,25-pentol [cytosol] -> ADP [cytosol] + H+ [cytosol] + Pi [cytosol] + 5beta-cholestane-3alpha,7alpha,12alpha,24s,25-pentol [extracellular]
   Genes: ABCB11 or ABCC3 or ABCC11

3063. Active Transport of 8-Dehydrocholesterol
   ATP [cytosol] + H2O [cytosol] + 8-Dehydrocholesterol [cytosol] -> ADP [cytosol] + H+ [cytosol] + Pi [cytosol] + 8-Dehydrocholesterol [extracellular]

3064. Transport of 8-Dehydrocholesterol, Diffusion
   8-Dehydrocholesterol [cytosol] <-> 8-Dehydrocholesterol [extracellular]

3065. Transport of Acetyl-Alanine
   N-acetyl-L-alanine [cytosol] <-> N-acetyl-L-alanine [extracellular]

3066. Transport of N-Acetyl-L-Asparagine
   N-acetyl-L-asparagine [cytosol] <-> N-acetyl-L-asparagine [extracellular]

3067. Transport for Beta-Hydroxy-Beta-Methylbutyrate
   beta-hydroxy-beta-methylbutyrate [cytosol] <-> beta-hydroxy-beta-methylbutyrate [extracellular]

3068. Transport of 6-Trans-Leukotriene B4, Active Transport
   6-trans-LTB4 [cytosol] + ATP [cytosol] + H2O [cytosol] -> ADP [cytosol] + H+ [cytosol] + Pi [cytosol] + 6-trans-LTB4 [extracellular]
   Evidence: PMID 7966417

3069. Transport of Cis, Cis-11, 14-Eicosadienoyl Coenzyme A, Active Transport
   ATP [cytosol] + H2O [cytosol] + Cis,Cis-11,14-Eicosadienoic Acid [cytosol] -> ADP [cytosol] + H+ [cytosol] + Pi [cytosol] + Cis,Cis-11,14-Eicosadienoic Acid [extracellular]
   Evidence: PMID 24653705, 9831619, 5555776, 23104810

3070. Transport of Cis, Cis-11, 14-Eicosadienoyl Coenzyme A, Diffusion
   Cis,Cis-11,14-Eicosadienoic Acid [cytosol] <-> Cis,Cis-11,14-Eicosadienoic Acid [extracellular]

3071. Transport of Androsterone Sulfate
   androsterone sulfate [cytosol] <-> androsterone sulfate [extracellular]
   Evidence: PMID 20649839, 16317684

3072. Transport of 5, 12, 20-Trihete, Active Transport
   5,12,20-TriHETE [cytosol] + ATP [cytosol] + H2O [cytosol] -> ADP [cytosol] + H+ [cytosol] + Pi [cytosol] + 5,12,20-TriHETE [extracellular]
   Evidence: PMID 7966417

3073. Transport of Leukotriene B5, Active Transport
   ATP [cytosol] + H2O [cytosol] + leukotriene B5 [cytosol] -> ADP [cytosol] + H+ [cytosol] + Pi [cytosol] + leukotriene B5 [extracellular]
   Evidence: PMID 7966417

3074. Intracellular Transport of Cortisone
   cortisone [endoplasmic reticulum] <-> cortisone [cytosol]
   Evidence: PMID 20649839, 16317684

3075. Extracellular Transport of Cortisone
   cortisone [cytosol] <-> cortisone [extracellular]
   Evidence: PMID 20649839, 16317684

3076. Transport of Dodecanedioic Acid by FATP
   ATP [cytosol] + H2O [cytosol] + Dodecanedioic Acid [cytosol] -> ADP [cytosol] + H+ [cytosol] + Pi [cytosol] + Dodecanedioic Acid [extracellular]
   Evidence: PMID 24653705, 9831619, 5555776, 23104810

3077. Transport of Dodecanedioic Acid by Diffusion
   Dodecanedioic Acid [cytosol] <-> Dodecanedioic Acid [extracellular]

3078. Transport of N-Formimidoyl-L-Glutamate
   N-formimino-L-glutamate [cytosol] <-> N-formimino-L-glutamate [extracellular]

3079. Transport of Galactitol
   galactitol [cytosol] <-> galactitol [extracellular]

3080. Transport of Glycerol-2-Phosphate
   2 H+ [cytosol] + Glycerol 2-Phosphate [cytosol] <-> 2 H+ [extracellular] + Glycerol 2-Phosphate [extracellular]

3081. Transport of Hexadecanediocacid by FATP
   ATP [cytosol] + H2O [cytosol] + Hexadecanediocacid [cytosol] -> ADP [cytosol] + H+ [cytosol] + Pi [cytosol] + Hexadecanediocacid [extracellular]
   Evidence: PMID 24653705, 9831619, 5555776, 23104810

3082. Transport of Hexadecanediocacid by Diffusion
   Hexadecanediocacid [cytosol] <-> Hexadecanediocacid [extracellular]
   Evidence: PMID 10331655, 11478366

3083. Transport of Homogentisate
   homogentisate [cytosol] <-> homogentisate [extracellular]

3084. Transport of Homocitrulline
   Homocitrulline [cytosol] <-> Homocitrulline [extracellular]

3085. 3- (3-Hydroxyphenyl)Propionate Transport via Proton Symport, Reversible into Caco 2 Cells
   H+ [extracellular] + 3-(3-Hydroxy-Phenyl)Propionate [extracellular] <-> H+ [cytosol] + 3-(3-Hydroxy-Phenyl)Propionate [cytosol]
   Evidence: PMID 15479001, 12663291, 12739169

3086. 3-Hydroxyphenylpropionic Acid Uptake
   3-Hydroxyphenylpropionic Acid (3-Hppa) [extracellular] <-> 3-(3-Hydroxy-Phenyl)Propionate [cytosol]
   Evidence: PMID 12904817, 12663291

3087. Transport of Hexanoate, Peroxisome
   hexanoyl-CoA [peroxisome] <-> hexanoyl-CoA [cytosol]

3088. MAR00169
   hexanoyl-CoA [cytosol] <-> hexanoyl-CoA [mitochondria]
   Genes: DBI

3089. Transport of Hexanoate, Cytosol
   hexanoyl-CoA [cytosol] <-> hexanoyl-CoA [extracellular]

3090. Transport of W-Carboxy Leukotriene B4, Active Transport
   20-COOH-LTB4 [cytosol] + ATP [cytosol] + H2O [cytosol] -> ADP [cytosol] + H+ [cytosol] + Pi [cytosol] + 20-COOH-LTB4 [extracellular]
   Evidence: PMID 7966417

3091. Transport of W-Hydroxyl Leukotriene B4, Intracellular Transport
   20-OH-LTB4 [endoplasmic reticulum] + ATP [endoplasmic reticulum] + H2O [endoplasmic reticulum] -> 20-OH-LTB4 [cytosol] + ADP [endoplasmic reticulum] + H+ [endoplasmic reticulum] + Pi [endoplasmic reticulum]
   Evidence: PMID 7966417

3092. Transport of W-Hydroxyl Leukotriene B4, Active Transport
   20-OH-LTB4 [cytosol] + ATP [cytosol] + H2O [cytosol] -> ADP [cytosol] + H+ [cytosol] + Pi [cytosol] + 20-OH-LTB4 [extracellular]
   Evidence: PMID 7966417

3093. Transport of L-Pipecolic Acid by Sodium Symport, Extracellular
   Na+ [cytosol] + L-pipecolate [cytosol] <-> Na+ [extracellular] + L-pipecolate [extracellular]
   Evidence: PMID 7464982

3094. Transport of L-Pipecolic Acid by Sodium Symport, Intracellular
   Na+ [cytosol] + L-pipecolate [cytosol] <-> L-pipecolate [peroxisome] + Na+ [peroxisome]
   Evidence: PMID 7464982

3095. Transport of Lathosterol, Energy Dependant
   ATP [cytosol] + H2O [cytosol] + lathosterol [cytosol] -> ADP [cytosol] + H+ [cytosol] + Pi [cytosol] + lathosterol [extracellular]

3096. Transport of Lathosterol, Diffusion
   lathosterol [cytosol] <-> lathosterol [extracellular]

3097. Transport of (R)-Mevalonate
   (R)-mevalonate [cytosol] <-> (R)-mevalonate [extracellular]
   Evidence: PMID 3643925

3098. Transport of Myo-Inositol 1-Phosphate, Proton Symport
   H+ [extracellular] + inositol-1-phosphate [extracellular] <-> H+ [cytosol] + inositol-1-phosphate [cytosol]
   Evidence: PMID 8145081

3099. MAR08842
   inositol-1-phosphate [cytosol] <-> inositol-1-phosphate [nucleus]

3100. Transport of N- (Omega)-Hydroxyarginine, Diffusion
   N-(omega)-hydroxyarginine [cytosol] <-> N-(omega)-hydroxyarginine [extracellular]

3101. Transport of Phenylacetate by Diffusion
   phenylacetate [cytosol] <-> phenylacetate [extracellular]

3102. Transport of Erythro-5-Hydroxy-L-Lysinium, Diffusion
   L-hydroxylysine [cytosol] <-> L-hydroxylysine [extracellular]

3103. Transport of O-Phospho-L-Serine, Diffusion
   3-phosphoserine [cytosol] <-> 3-phosphoserine [extracellular]

3104. Transport of L-Saccharopinate, Intracellular
   saccharopine [cytosol] <-> saccharopine [mitochondria]

3105. Transport of L-Saccharopinate, Extracellular
   saccharopine [cytosol] <-> saccharopine [extracellular]

3106. Transport of Sebacic Acid by Diffusion
   Sebacicacid [cytosol] <-> Sebacicacid [extracellular]
   Evidence: PMID 20086080, 16829065, 19801636, 10446294

3107. Transport of Suberic Acid by Diffusion
   Suberic Acid [cytosol] <-> Suberic Acid [extracellular]
   Evidence: PMID 20086080, 16829065, 19801636, 10446294

3108. Transport of Cis-5, 8-Tetradecadienoic Acid, Active Transport
   ATP [cytosol] + H2O [cytosol] + Cia-5,8, Tetradecadienoic Acid [cytosol] -> ADP [cytosol] + H+ [cytosol] + Pi [cytosol] + Cia-5,8, Tetradecadienoic Acid [extracellular]
   Evidence: PMID 24653705, 9831619, 5555776, 23104810

3109. Transport of Cis-5, 8-Tetradecadienoic Acid, Diffusion
   Cia-5,8, Tetradecadienoic Acid [cytosol] <-> Cia-5,8, Tetradecadienoic Acid [extracellular]

3110. Transport of L-Threonate by Active Transport
   ATP [cytosol] + H2O [cytosol] + threonate [cytosol] -> ADP [cytosol] + H+ [cytosol] + Pi [cytosol] + threonate [extracellular]
   Evidence: PMID 10420182

3111. Transport of Urocanate
   urocanate [cytosol] <-> urocanate [extracellular]

3112. Transport of W-Hydroxyl Arachidonic Acid, Intracellular
   10-HETE [endoplasmic reticulum] + ATP [endoplasmic reticulum] + H2O [endoplasmic reticulum] -> 10-HETE [cytosol] + ADP [endoplasmic reticulum] + H+ [endoplasmic reticulum] + Pi [endoplasmic reticulum]
   Evidence: PMID 24653705, 9831619, 5555776, 23104810

3113. Transport of Acetyl Isoleucine, Intracellular
   Acetyl Isoleucine (Chemspider Id: 9964364) [mitochondria] <-> Acetyl Isoleucine (Chemspider Id: 9964364) [cytosol]

3114. Transport of Acetyl Isoleucine, Extracellular
   Acetyl Isoleucine (Chemspider Id: 9964364) [cytosol] <-> Acetyl Isoleucine (Chemspider Id: 9964364) [extracellular]

3115. Transport of Acetyl Leucine, Intracellular
   N-Acetylleucine [mitochondria] <-> N-Acetylleucine [cytosol]

3116. Transport of Acetyl Leucine, Extracellular
   N-Acetylleucine [cytosol] <-> N-Acetylleucine [extracellular]

3117. Transport of Acetyl Homoserine, Intracellular
   Acetylhomoserine [mitochondria] <-> Acetylhomoserine [cytosol]

3118. Transport of Acetyl Homoserine, Extracellular
   Acetylhomoserine [cytosol] <-> Acetylhomoserine [extracellular]

3119. Transport of Phenylacetylglycine, Extracellular
   Phenylacetylglycine_phacgly [cytosol] <-> Phenylacetylglycine_phacgly [extracellular]

3120. Transport of Estriol
   ATP [cytosol] + estriol [cytosol] + H2O [cytosol] -> ADP [cytosol] + estriol [extracellular] + H+ [cytosol] + Pi [cytosol]
   Evidence: PMID 19489700

3121. Intracellular Transport of Lysophosphatidic Acid
   Lysophosphatidic Acid [peroxisome] <-> Lysophosphatidic Acid [cytosol]

3122. Indole Uptake into the Liver
   Indole [extracellular] -> Indole [cytosol]
   Evidence: PMID 21343587

3123. P-Cresol Uptake into the Liver
   P-Cresol [extracellular] -> P-Cresol [cytosol]
   Evidence: PMID 21343587

3124. Secretion of P-Cresol Sulfate
   P-Cresol Sulfate [cytosol] <-> P-Cresol Sulfate [extracellular]
   Evidence: PMID 21343587

3125. 3-Hydroxycinnamic Acid Uptake
   3-Hydroxycinnamic Acid [extracellular] <-> 3-Hydroxycinnamic Acid [cytosol]
   Evidence: PMID 12904817, 12663291

3126. Transport of Trehalose, Reversible
   trehalose [extracellular] <-> trehalose [cytosol]
   Evidence: PMID 12065209

3127. Transport of 16Alpha-Hydroxyestrone
   16alpha-hydroxyestrone [cytosol] <-> 16alpha-hydroxyestrone [extracellular]
   Evidence: PMID 24870542

3128. Transport of Maltotetraose, Reversible
   maltotetraose [extracellular] <-> maltotetraose [cytosol]
   Evidence: PMID 24870542

3129. Transport of 6,7-Dihydrobiopterin
   dihydrobiopterin [cytosol] <-> dihydrobiopterin [extracellular]
   Evidence: PMID 24870542

3130. Transport of AlaArgCys, Extracellular
   H+ [extracellular] + Alanyl-Arginyl-Cysteine [extracellular] <-> H+ [cytosol] + Alanyl-Arginyl-Cysteine [cytosol]
   Genes: SLC15A1 or SLC15A2

3131. Transport of AlaArgGly, Extracellular
   H+ [extracellular] + Alanyl-Arginyl-Glycine [extracellular] <-> H+ [cytosol] + Alanyl-Arginyl-Glycine [cytosol]
   Genes: SLC15A1 or SLC15A2

3132. Transport of AlaAsnLeu, Extracellular
   H+ [extracellular] + Alanyl-Asparaginyl-Leucine [extracellular] <-> H+ [cytosol] + Alanyl-Asparaginyl-Leucine [cytosol]
   Genes: SLC15A1 or SLC15A2

3133. Transport of AlaGlyLys, Extracellular
   H+ [extracellular] + Alanyl-Glycyl-Lysine [extracellular] <-> H+ [cytosol] + Alanyl-Glycyl-Lysine [cytosol]
   Genes: SLC15A1 or SLC15A2

3134. Transport of AlaHisAla, Extracellular
   H+ [extracellular] + Alanyl-Histidyl-Alanine [extracellular] <-> H+ [cytosol] + Alanyl-Histidyl-Alanine [cytosol]
   Genes: SLC15A1 or SLC15A2

3135. Transport of AlaLysThr, Extracellular
   H+ [extracellular] + Alanyl-Lysine-Threonine [extracellular] <-> H+ [cytosol] + Alanyl-Lysine-Threonine [cytosol]
   Genes: SLC15A1 or SLC15A2

3136. Transport of ArgAlaAla, Extracellular
   H+ [extracellular] + Arginyl-Alanyl-Alanine [extracellular] <-> H+ [cytosol] + Arginyl-Alanyl-Alanine [cytosol]
   Genes: SLC15A1 or SLC15A2

3137. Transport of ArgAlaPhe, Extracellular
   H+ [extracellular] + Arginyl-Alanine-Phenylalanine [extracellular] <-> H+ [cytosol] + Arginyl-Alanine-Phenylalanine [cytosol]
   Genes: SLC15A1 or SLC15A2

3138. Transport of ArgAlaThr, Extracellular
   H+ [extracellular] + Arginyl-Alanyl-Threonine [extracellular] <-> H+ [cytosol] + Arginyl-Alanyl-Threonine [cytosol]
   Genes: SLC15A1 or SLC15A2

3139. Transport of ArgArg, Extracellular
   H+ [extracellular] + Arginyl-Arginine [extracellular] <-> H+ [cytosol] + Arginyl-Arginine [cytosol]
   Genes: SLC15A1 or SLC15A2

3140. Transport of ArgArgLys, Extracellular
   H+ [extracellular] + Arginyl-Arginyl-Lysine [extracellular] <-> H+ [cytosol] + Arginyl-Arginyl-Lysine [cytosol]
   Genes: SLC15A1 or SLC15A2

3141. Transport of ArgArgMet, Extracellular
   H+ [extracellular] + Arginyl-Arginyl-Metheonine [extracellular] <-> H+ [cytosol] + Arginyl-Arginyl-Metheonine [cytosol]
   Genes: SLC15A1 or SLC15A2

3142. Transport of ArgCysGly, Extracellular
   H+ [extracellular] + Arginyl-Cystinyl-Glycine [extracellular] <-> H+ [cytosol] + Arginyl-Cystinyl-Glycine [cytosol]
   Genes: SLC15A1 or SLC15A2

3143. Transport of ArgCysSer, Extracellular
   H+ [extracellular] + Arginyl-Cystinyl-Serine [extracellular] <-> H+ [cytosol] + Arginyl-Cystinyl-Serine [cytosol]
   Genes: SLC15A1 or SLC15A2

3144. Transport of ArgGluGlu, Extracellular
   H+ [extracellular] + Arginyl-Glutamyl-Glutamate [extracellular] <-> H+ [cytosol] + Arginyl-Glutamyl-Glutamate [cytosol]
   Genes: SLC15A1 or SLC15A2

3145. Transport of ArgGluPro, Extracellular
   H+ [extracellular] + Arginyl-Glutamyl-Proline [extracellular] <-> H+ [cytosol] + Arginyl-Glutamyl-Proline [cytosol]
   Genes: SLC15A1 or SLC15A2

3146. Transport of ArgGlyGly, Extracellular
   H+ [extracellular] + Arginyl-Glycyl-Glycine [extracellular] <-> H+ [cytosol] + Arginyl-Glycyl-Glycine [cytosol]
   Genes: SLC15A1 or SLC15A2

3147. Transport of ArgHisThr, Extracellular
   H+ [extracellular] + Arginyl-Histidyl-Threonine [extracellular] <-> H+ [cytosol] + Arginyl-Histidyl-Threonine [cytosol]
   Genes: SLC15A1 or SLC15A2

3148. Transport of ArgLeuPhe, Extracellular
   H+ [extracellular] + Arginyl-Leucyl-Phenylalanine [extracellular] <-> H+ [cytosol] + Arginyl-Leucyl-Phenylalanine [cytosol]
   Genes: SLC15A1 or SLC15A2

3149. Transport of ArgLysAsp, Extracellular
   H+ [extracellular] + Arginyl-Lysyl-Aspartate [extracellular] <-> H+ [cytosol] + Arginyl-Lysyl-Aspartate [cytosol]
   Genes: SLC15A1 or SLC15A2

3150. Transport of ArgPheArg, Extracellular
   H+ [extracellular] + Arginyl-Phenylalanine-Arginine [extracellular] <-> H+ [cytosol] + Arginyl-Phenylalanine-Arginine [cytosol]
   Genes: SLC15A1 or SLC15A2

3151. Transport of ArgProMet, Extracellular
   H+ [extracellular] + Arginyl-Prolyl-Methionine [extracellular] <-> H+ [cytosol] + Arginyl-Prolyl-Methionine [cytosol]
   Genes: SLC15A1 or SLC15A2

3152. Transport of ArgProThr, Extracellular
   H+ [extracellular] + Arginyl-Prolyl-Threonine [extracellular] <-> H+ [cytosol] + Arginyl-Prolyl-Threonine [cytosol]
   Genes: SLC15A1 or SLC15A2

3153. Transport of ArgSerSer, Extracellular
   H+ [extracellular] + Arginyl-Seryl-Serine [extracellular] <-> H+ [cytosol] + Arginyl-Seryl-Serine [cytosol]
   Genes: SLC15A1 or SLC15A2

3154. Transport of ArgTyrVal, Extracellular
   H+ [extracellular] + Arginyl-Tyrosyl-Valine [extracellular] <-> H+ [cytosol] + Arginyl-Tyrosyl-Valine [cytosol]
   Genes: SLC15A1 or SLC15A2

3155. Transport of ArgValCys, Extracellular
   H+ [extracellular] + Arginyl-Valyl-Cysteine [extracellular] <-> H+ [cytosol] + Arginyl-Valyl-Cysteine [cytosol]
   Genes: SLC15A1 or SLC15A2

3156. Transport of ArgValTrp, Extracellular
   H+ [extracellular] + Arginyl-Valyl-Tryptophan [extracellular] <-> H+ [cytosol] + Arginyl-Valyl-Tryptophan [cytosol]
   Genes: SLC15A1 or SLC15A2

3157. Transport of AsnAsnArg, Extracellular
   H+ [extracellular] + Asparaginyl-Asparaginyl-Arginine [extracellular] <-> H+ [cytosol] + Asparaginyl-Asparaginyl-Arginine [cytosol]
   Genes: SLC15A1 or SLC15A2

3158. Transport of AsnCysCys, Extracellular
   H+ [extracellular] + Asparaginyl-Cysteinyl-Cysteine [extracellular] <-> H+ [cytosol] + Asparaginyl-Cysteinyl-Cysteine [cytosol]
   Genes: SLC15A1 or SLC15A2

3159. Transport of AsnMetPro, Extracellular
   H+ [extracellular] + Asparaginyl-Methionyl-Proline [extracellular] <-> H+ [cytosol] + Asparaginyl-Methionyl-Proline [cytosol]
   Genes: SLC15A1 or SLC15A2

3160. Transport of AsnPheAsp, Extracellular
   H+ [extracellular] + Asparaginyl-Phenylalanyl-Aspartate [extracellular] <-> H+ [cytosol] + Asparaginyl-Phenylalanyl-Aspartate [cytosol]
   Genes: SLC15A1 or SLC15A2

3161. Transport of AsnPheCys, Extracellular
   H+ [extracellular] + Asparaginyl-Phenylalanyl-Cysteine [extracellular] <-> H+ [cytosol] + Asparaginyl-Phenylalanyl-Cysteine [cytosol]
   Genes: SLC15A1 or SLC15A2

3162. Transport of AsnTyrGly, Extracellular
   H+ [extracellular] + Asparaginyl-Tyrosyl-Glycine [extracellular] <-> H+ [cytosol] + Asparaginyl-Tyrosyl-Glycine [cytosol]
   Genes: SLC15A1 or SLC15A2

3163. Transport of AsnTyrPhe, Extracellular
   H+ [extracellular] + Asparaginyl-Tyrosyl-Phenylalanine [extracellular] <-> H+ [cytosol] + Asparaginyl-Tyrosyl-Phenylalanine [cytosol]
   Genes: SLC15A1 or SLC15A2

3164. Transport of AsnTyrThr, Extracellular
   H+ [extracellular] + Asparaginyl-Tyrosyl-Threonine [extracellular] <-> H+ [cytosol] + Asparaginyl-Tyrosyl-Threonine [cytosol]
   Genes: SLC15A1 or SLC15A2

3165. Transport of AspAlaArg, Extracellular
   H+ [extracellular] + Asparaginyl-Alanyl-Arginine [extracellular] <-> H+ [cytosol] + Asparaginyl-Alanyl-Arginine [cytosol]
   Genes: SLC15A1 or SLC15A2

3166. Transport of AspAsnGlu, Extracellular
   H+ [extracellular] + Aspartyl-Asparaginyl-Glutamate [extracellular] <-> H+ [cytosol] + Aspartyl-Asparaginyl-Glutamate [cytosol]
   Genes: SLC15A1 or SLC15A2

3167. Transport of AspGlu, Extracellular
   H+ [extracellular] + Aspartyl-Glutamate [extracellular] <-> H+ [cytosol] + Aspartyl-Glutamate [cytosol]
   Genes: SLC15A1 or SLC15A2

3168. Transport of AspGluPro, Extracellular
   H+ [extracellular] + Aspartyl-Glutamyl-Proline [extracellular] <-> H+ [cytosol] + Aspartyl-Glutamyl-Proline [cytosol]
   Genes: SLC15A1 or SLC15A2

3169. Transport of AspGluTrp, Extracellular
   H+ [extracellular] + Aspartyl-Glutamyl-Tryptophan [extracellular] <-> H+ [cytosol] + Aspartyl-Glutamyl-Tryptophan [cytosol]
   Genes: SLC15A1 or SLC15A2

3170. Transport of AspHisCys, Extracellular
   H+ [extracellular] + Aspartyl-Histidyl-Cysteine [extracellular] <-> H+ [cytosol] + Aspartyl-Histidyl-Cysteine [cytosol]
   Genes: SLC15A1 or SLC15A2

3171. Transport of AspHisPro, Extracellular
   H+ [extracellular] + Aspartyl-Histidyl-Proline [extracellular] <-> H+ [cytosol] + Aspartyl-Histidyl-Proline [cytosol]
   Genes: SLC15A1 or SLC15A2

3172. Transport of AspLysGlu, Extracellular
   H+ [extracellular] + Aspartyl-Lysyl-Glutamate [extracellular] <-> H+ [cytosol] + Aspartyl-Lysyl-Glutamate [cytosol]
   Genes: SLC15A1 or SLC15A2

3173. Transport of AspLysHis, Extracellular
   H+ [extracellular] + Aspartyl-Lysyl-Histidine [extracellular] <-> H+ [cytosol] + Aspartyl-Lysyl-Histidine [cytosol]
   Genes: SLC15A1 or SLC15A2

3174. Transport of AspMetAsp, Extracellular
   H+ [extracellular] + Aspartyl-Methionyl-Aspartate [extracellular] <-> H+ [cytosol] + Aspartyl-Methionyl-Aspartate [cytosol]
   Genes: SLC15A1 or SLC15A2

3175. Transport of AspProLys, Extracellular
   H+ [extracellular] + Aspartyl-Prolyl-Lysine [extracellular] <-> H+ [cytosol] + Aspartyl-Prolyl-Lysine [cytosol]
   Genes: SLC15A1 or SLC15A2

3176. Transport of AspValAsn, Extracellular
   H+ [extracellular] + Aspartyl-Valyl-Asparagine [extracellular] <-> H+ [cytosol] + Aspartyl-Valyl-Asparagine [cytosol]
   Genes: SLC15A1 or SLC15A2

3177. Transport of CysAsnMet, Extracellular
   H+ [extracellular] + Cystyl-Asparaginyl-Methionine [extracellular] <-> H+ [cytosol] + Cystyl-Asparaginyl-Methionine [cytosol]
   Genes: SLC15A1 or SLC15A2

Subsystem: Transport reactions